Terpenoid backbone biosynthesis in Staphylococcus aureus M0584
Subsystem of AGORA2 Staphylococcus aureus M0584, a genome-scale metabolic model of Staphylococcus aureus M0584, version 2.01. It holds 8 reactions and 5 genes.

1. 1-deoxy-D-xylulose 5-phosphate synthase, EC 4.1.3.37
   Glyceraldehyde 3-phosphate + H+ + Pyruvate → CO2 + 1-deoxy-D-xylulose 5-phosphate  (cytosol)

2. geranylgeranyltranstransferase, EC 2.5.1.81
   2-trans,6-trans,10-trans-geranylgeranyl diphosphate(3-) + Isopentenyl diphosphate → all-trans-Pentaprenyl diphosphate + Diphosphate  (cytosol)
   Genes: UIM_RS10920 or UIM_RS10930

3. trans-pentaprenyltranstransferase, EC 2.5.1.90
   Isopentenyl diphosphate + all-trans-Pentaprenyl diphosphate → all-trans-Hexaprenyl diphosphate + Diphosphate  (cytosol)
   Genes: UIM_RS10920 or UIM_RS10930

4. trans-hexaprenyltranstransferase, EC 2.5.1.30
   all-trans-Hexaprenyl diphosphate + Isopentenyl diphosphate → all-trans-Heptaprenyl diphosphate + Diphosphate  (cytosol)
   Genes: UIM_RS10920 and UIM_RS10930

5. all-trans-Heptaprenyltransferase, EC 2.5.1.90
   all-trans-Heptaprenyl diphosphate + Isopentenyl diphosphate → all-trans-Octaprenyl diphosphate + Diphosphate  (cytosol)

6. 2-C-methyl-D-erythritol 4-phosphate cytidylyltransferase, EC 2.7.7.60
   2-C-methyl-D-erythritol 4-phosphate + CTP + H+ → 4-(cytidine 5-diphospho)-2-C-methyl-D-erythritol + Diphosphate  (cytosol)
   Genes: UIM_RS05100 or UIM_RS05120

7. 4-(cytidine 5-diphospho)-2-C-methyl-D-erythritol kinase, EC 2.7.1.148
   4-(cytidine 5-diphospho)-2-C-methyl-D-erythritol + ATP → 2-phospho-4-(cytidine 5-diphospho)-2-C-methyl-D-erythritol + ADP + H+  (cytosol)
   Genes: UIM_RS06180

8. prenyl transferase, EC 2.5.1.30
   Farnesyl diphosphate + 4 Isopentenyl diphosphate → all-trans-Heptaprenyl diphosphate + 4 Diphosphate  (cytosol)

Genes: UIM_RS06180, UIM_RS10920, UIM_RS10930, UIM_RS05100, UIM_RS05120